One subsystem of agita_genomic (mishakula-group/Dechloromonas_agitata_GSM), a genome-scale metabolic model of an organism or community that the file does not name: 3 reactions and 2 genes.

1. 2-methyl-4-amino-5-hydroxymethylpyrimidine-diphosphate:4-methyl-5-(2-phosphoethyl)-thiazole 2-methyl-4-aminopyridine-5-methenyltransferase, EC 2.5.1.3
   4-Methyl-5--2-phosphoethyl-thiazole-c0 + 4-Amino-2-methyl-5-diphosphomethylpyrimidine-c0 → PPi-c0 + Thiamine phosphate-c0  (cytosol)
   Genes: NZ_KI912532_1_1207246_1206620
   KEGG R03223; MetaNetX MNXR104908

2. ATP:thiamin-phosphate phosphotransferase, EC 2.7.4.16
   H+-c0 + ATP-c0 + Thiamine phosphate-c0 → TPP-c0 + ADP-c0  (cytosol)
   Genes: NZ_KI912532_1_1343973_1343002
   KEGG R00617; MetaNetX MNXR104907

3. thiamine-phosphate diphosphorylase, EC 2.5.1.3
   H+-c0 + 4-Amino-2-methyl-5-diphosphomethylpyrimidine-c0 + 2-(2-Carboxy-4-methylthiazol-5-yl)ethyl phosphate → PPi-c0 + CO2-c0 + Thiamine phosphate-c0  (cytosol)
   Genes: NZ_KI912532_1_1207246_1206620

Subsystem: thiamine diphosphate biosynthesis I (E. coli)